One subsystem of metacyc_16_0_correct_with_REVERSE (sthiele/pyasp), a genome-scale metabolic model of an organism or community that the file does not name: 9 reactions.
The model file names no subsystems; reactions are grouped by the subsystem or pathway that their identifiers have in BiGG, VMH, KEGG or MetaCyc, so a group may be only a fragment of its pathway.

reaction | equation | compartment | EC | gene rule | PMID
RXN-9486 | H+: H + (1+S,5+S)-averufin: C20H15O7 + NADPH: C21H26N7O17P3 + oxygen: O2 => hydroxyversicolorone: C20H15O8 + NADP+: C21H25N7O17P3 + H2O: H2O | CCO-CYTOSOL | - | - | -
RXN-9487 | H+: H + hydroxyversicolorone: C20H15O8 + NADPH: C21H26N7O17P3 + oxygen: O2 => versiconal hemiacetal acetate: C20H15O9 + NADP+: C21H25N7O17P3 + H2O: H2O | CCO-CYTOSOL | - | - | -
RXN-9488 | versiconal hemiacetal acetate: C20H15O9 + H2O: H2O => H+: H + versiconal: C18H13O8 + acetate: C2H3O2 | CCO-CYTOSOL | - | - | -
RXN-9491 | H+: H + versiconal: C18H13O8 + NADPH: C21H26N7O17P3 => versiconol: C18H15O8 + NADP+: C21H25N7O17P3 | CCO-CYTOSOL | - | - | -
RXN-9494 | versiconal: C18H13O8 => versicolorin B: C18H11O7 + H2O: H2O | CCO-CYTOSOL | - | - | -
RXN-9493 | versiconol acetate: C20H16O9 + H2O: H2O => versiconol: C18H15O8 + acetate: C2H3O2 | CCO-CYTOSOL | - | - | -
RXN-9492 | H+: H + versicolorone: C20H16O8 + NADPH: C21H26N7O17P3 + oxygen: O2 => versiconol acetate: C20H16O9 + NADP+: C21H25N7O17P3 + H2O: H2O | CCO-CYTOSOL | - | - | -
RXN-9490 | versiconal hemiacetal acetate: C20H15O9 + NADPH: C21H26N7O17P3 => versiconol acetate: C20H16O9 + NADP+: C21H25N7O17P3 | CCO-CYTOSOL | - | - | -
1'-hydroxyversicolorone reductase | hydroxyversicolorone: C20H15O8 + NADPH: C21H26N7O17P3 => versicolorone: C20H16O8 + NADP+: C21H25N7O17P3 | CCO-CYTOSOL | - | - | -

Subsystem: versicolorin B biosynthesis